Lactobacillus taiwanensis DSM 21401 (Tjmoutinho/Lactobacillus): One carbon pool by folate
Organism: Lactobacillus taiwanensis DSM 21401
8 reactions and 5 genes.
The model file names no subsystems; reactions are grouped by the subsystem or pathway that their identifiers have in BiGG, VMH, KEGG or MetaCyc, so a group may be only a fragment of its pathway.

1. 5,10-methylenetetrahydrofolate:NADP+ oxidoreductase, EC 1.5.1.5
   NADP + 5-10-Methylenetetrahydrofolate ⇌ NADPH + 5-10-Methenyltetrahydrofolate  (cytosol)
   Genes: 1423809_._3_._peg_._158 and 1423809_._3_._peg_._158

2. 5,10-Methenyltetrahydrofolate 5-hydrolase(decyclizing), EC 3.5.4.9
   H2O + 5-10-Methenyltetrahydrofolate ⇌ H+ + 10-Formyltetrahydrofolate  (cytosol)
   Genes: 1423809_._3_._peg_._879 or (1423809_._3_._peg_._158 and 1423809_._3_._peg_._158)

3. Formate:tetrahydrofolate ligase (ADP-forming), EC 6.3.4.3
   ATP + Formate + Tetrahydrofolate ⇌ ADP + Phosphate + 10-Formyltetrahydrofolate  (cytosol)
   Genes: 1423809_._3_._peg_._879

4. 5-Formyltetrahydrofolate:L-glutamate N-formiminotransferase, EC 2.1.2.5
   L-Glutamate + 5-Formyltetrahydrofolate ⇌ H+ + Tetrahydrofolate + N-Formyl-L-glutamate  (cytosol)
   Genes: 1423809_._3_._peg_._148

5. 5,6,7,8-Tetrahydrofolate:NADP+ oxidoreductase, EC 1.5.1.3
   NADP + Tetrahydrofolate ⇌ NADPH + H+ + Dihydrofolate  (cytosol)
   Genes: 1423809_._3_._peg_._438

6. Dihydrofolate:NADP+ oxidoreductase, EC 1.5.1.3
   NADP + Dihydrofolate ⇌ NADPH + H+ + Folate  (cytosol)
   Genes: 1423809_._3_._peg_._438

7. 5-Formyltetrahydrofolate cyclo-ligase (ADP-forming), EC 6.3.3.2
   ATP + 5-Formyltetrahydrofolate → ADP + Phosphate + 5-10-Methenyltetrahydrofolate  (cytosol)
   Genes: 1423809_._3_._peg_._1576

8. 5-methyltetrahydrofolate:NADP+ oxidoreductase, EC 1.5.1.20
   NADPH + H+ + 5-10-Methylenetetrahydrofolate → NADP + 5-Methyltetrahydrofolate  (cytosol)

Genes: 1423809_._3_._peg_._158, 1423809_._3_._peg_._148, 1423809_._3_._peg_._879, 1423809_._3_._peg_._1576, 1423809_._3_._peg_._438